One subsystem of EMBL GEMs Streptomyces paucisporeus CGMCC 4 2025, a genome-scale metabolic model of Streptomyces paucisporeus CGMCC 4 2025: 5 reactions and 6 genes.
The model file names no subsystems; reactions are grouped by the subsystem or pathway that their identifiers have in BiGG, VMH, KEGG or MetaCyc, so a group may be only a fragment of its pathway.

- 3-(4-Hydroxyphenyl)pyruvate + O2 => CO2 + Homogentisate in the cytosol. 4 Hydroxyphenylpyruvateoxygen oxidoreductase (EC 1.13.11.27), encoded by WP_073493613.1 or WP_073499277.1.
- O2 + Homogentisate => H+ + 4 Maleylacetoacetate in the cytosol. Homogentisateoxygen 1 2 oxidoreductase  decyclizing (EC 1.13.11.5), encoded by WP_073501451.1.
- 4 Maleylacetoacetate => 4 Fumarylacetoacetate in the cytosol. Maleylacetoacetate isomerase (EC 5.2.1.2), no gene assigned.
- H2O + 4 Fumarylacetoacetate => Acetoacetate + Fumarate + H+ in the cytosol. Fumarylacetoacetase (EC 3.7.1.2), encoded by WP_073499513.1.
- 2-Hydroxyhepta-2-4-dienedioate <=> 2-Oxohept-3-ene-1,7-dioate in the cytosol. 2-hydroxyhepta-2,4-diene-1,7-dioate isomerase, encoded by WP_073493681.1 or WP_073498370.1.

Subsystem: Tyrosine metabolism